Lactobacillus sp. HMSC072E07 (Tjmoutinho/Lactobacillus): Phenylalanine, tyrosine and tryptophan biosynthesis
Organism: Lactobacillus sp. HMSC072E07
6 reactions and 7 genes.
The model file names no subsystems; reactions are grouped by the subsystem or pathway that their identifiers have in BiGG, VMH, KEGG or MetaCyc, so a group may be only a fragment of its pathway.

reaction | equation | compartment | EC | gene rule | PMID
rxn01270_c: L-arogenate:2-oxoglutarate aminotransferase | Oxaloacetate + Pretyrosine <-> L-Aspartate + Prephenate | cytosol | 2.6.1.57, 2.6.1.78 | 1715100_._3_._peg_._1446 or 1715100_._3_._peg_._2588 | -
rxn00791_c: N-(5-Phospho-D-ribosyl)anthranilate:pyrophosphate phosphoribosyl-transferase | Anthranilate + PRPP -> PPi + H+ + N-5-phosphoribosyl-anthranilate | cytosol | 2.4.2.18 | 1715100_._3_._peg_._369 | -
rxn02508_c: N-(5-Phospho-beta-D-ribosyl)anthranilate ketol-isomerase | N-5-phosphoribosyl-anthranilate <-> 1-(2-carboxyphenylamino)-1-deoxyribulose 5-phosphate | cytosol | 5.3.1.24 | 1715100_._3_._peg_._367 | -
rxn02507_c: 1-(2-Carboxyphenylamino)-1-deoxy-D-ribulose-5-phosphate carboxy-lyase(cyclizing) | H+ + 1-(2-carboxyphenylamino)-1-deoxyribulose 5-phosphate -> H2O + CO2 + Indoleglycerol phosphate | cytosol | 4.1.1.48 | 1715100_._3_._peg_._368 | -
rxn01682_c: (1S,2R)-1-C-(indol-3-yl)glycerol 3-phosphate D-glyceraldehyde-3-phosphate-lyase | Indoleglycerol phosphate <-> Glyceraldehyde3-phosphate + indol | cytosol | 4.1.2.8, 4.2.1.20 | 1715100_._3_._peg_._365 and 1715100_._3_._peg_._366 | -
rxn00474_c: L-serine hydro-lyase (adding indole; L-tryptophan-forming) | L-Serine + indol -> H2O + L-Tryptophan | cytosol | 4.2.1.122, 4.2.1.20 | 1715100_._3_._peg_._365 and 1715100_._3_._peg_._366 | -

Genes: 1715100_._3_._peg_._365, 1715100_._3_._peg_._366, 1715100_._3_._peg_._1446, 1715100_._3_._peg_._2588, 1715100_._3_._peg_._367, 1715100_._3_._peg_._369, 1715100_._3_._peg_._368